One subsystem of Path2Models BMID000000141708, a genome-scale metabolic model of Thermincola potens (strain JR): 16 reactions and 23 genes.
The model assigns no subsystems; reactions are grouped by the KEGG pathway of their KEGG reaction, so a group may be only a fragment of its pathway. Arrows are two-way because the pipeline did not curate directions.

1. UDP-N-acetylmuramoyl-L-alanyl-D-glutamyl-meso-2,6-diaminoheptanedioate:D-alanyl-D-alanine ligase(ADP-forming), EC 6.3.2.10, 6.3.2.15
   H(+) + UDP-N-acetylmuramoyl-L-alanyl-D-glutamyl-6-carboxy-L-lysyl-D-alanyl-D-alanine + ADP + phosphate ⇌ UDP-N-acetylmuramoyl-L-alanyl-D-gamma-glutamyl-meso-2,6-diaminoheptanedioate(4-) + ATP + D-alanyl-D-alanine  (intracellular)
   Genes: TherJR_2164 or MetaCyc_GHIM_1800_MONOMER or MetaCyc_GHIM_2212_MONOMER

2. D-alanine:D-alanine ligase (ADP-forming), EC 6.3.2.4
   H(+) + D-alanyl-D-alanine + ADP + phosphate ⇌ 2 D-alanine zwitterion + ATP  (intracellular)
   Genes: TherJR_1176 or MetaCyc_GHIM_1216_MONOMER

3. UDP-N-acetylmuramoyl-L-alanyl-D-glutamyl-L-lysine:alanyl-D-alanine ligase (ADP-forming), EC 6.3.2.10
   H(+) + ADP + UDP-N-acetyl-alpha-D-muramoyl-L-alanyl-gamma-D-glutamyl-L-lysyl-D-alanyl-D-alanine + phosphate ⇌ ATP + D-alanyl-D-alanine + UDP-N-acetylmuramoyl-L-alanyl-D-gamma-glutamyl-L-lysine(3-)  (intracellular)
   Genes: TherJR_2164

4. UDP-N-acetylmuramoyl-L-alanyl-D-glutamate:L-lysine gamma-ligase (ADP-forming), EC 6.3.2.7
   H(+) + ADP + UDP-N-acetylmuramoyl-L-alanyl-D-gamma-glutamyl-L-lysine(3-) + phosphate ⇌ ATP + L-lysinium(1+) + UDP-N-acetylmuramoyl-L-alanyl-D-glutamate(4-)  (intracellular)
   Genes: MetaCyc_GHIM_2213_MONOMER

5. UDP-N-acetylmuramoyl-L-alanyl-D-glutamate:(L)-meso-2,6-diaminoheptanedioate gamma-ligase (ADP-forming), EC 6.3.2.13
   H(+) + UDP-N-acetylmuramoyl-L-alanyl-D-gamma-glutamyl-meso-2,6-diaminoheptanedioate(4-) + ADP + phosphate ⇌ ATP + meso-2,6-diaminopimelic acid dizwitterion + UDP-N-acetylmuramoyl-L-alanyl-D-glutamate(4-)  (intracellular)
   Genes: TherJR_2165 or MetaCyc_GHIM_2213_MONOMER

6. UDP-N-acetylmuramoyl-L-alanine:D-glutamate ligase(ADP-forming), EC 6.3.2.9
   H(+) + ADP + phosphate + UDP-N-acetylmuramoyl-L-alanyl-D-glutamate(4-) ⇌ UDP-N-acetylmuramoyl-L-alaninate(3-) + ATP + D-glutamate  (intracellular)
   Genes: TherJR_2162 or MetaCyc_GHIM_2210_MONOMER

7. UDP-N-acetylmuramate:L-alanine ligase (ADP-forming), EC 6.3.2.8
   H(+) + UDP-N-acetylmuramoyl-L-alaninate(3-) + ADP + phosphate ⇌ ATP + L-alanine zwitterion + UDP-N-acetyl-alpha-D-muramate  (intracellular)
   Genes: TherJR_2159 or MetaCyc_GHIM_2207_MONOMER

8. UDP-N-acetylmuramate:NADP+ oxidoreductase, EC 1.1.1.158
   H(+) + NADH(2-) + UDP-N-acetyl-3-O-(1-carboxylatovinyl)-alpha-D-glucosamine ⇌ UDP-N-acetyl-alpha-D-muramate + NAD(+)  (intracellular)
   Genes: TherJR_2158

9. UDP-N-acetylmuramate:NADP+ oxidoreductase, EC 1.1.1.158
   H(+) + UDP-N-acetyl-3-O-(1-carboxylatovinyl)-alpha-D-glucosamine + NADPH ⇌ NADP(+) + UDP-N-acetyl-alpha-D-muramate  (intracellular)
   Genes: TherJR_2158 or MetaCyc_GHIM_2206_MONOMER

10. undecaprenyl-diphosphate phosphohydrolase, EC 3.6.1.27
   H2O + Undecaprenyl diphosphate ⇌ H(+) + ditrans,octacis-undecaprenyl phosphate + phosphate  (intracellular)
   Genes: TherJR_1405

11. UDPMurAc(oyl-L-Ala-D-gamma-Glu-L-Lys-D-Ala-D-Ala):undecaprenyl-phosphate phospho-N-acetylmuramoyl-pentapeptide-transferase, EC 2.7.8.13
   undecaprenyldiphosphonato-N-acetylmuramoyl-L-alanyl-D-gamma-glutamyl-L-lysyl-D-alanyl-D-alanine + UMP(2-) ⇌ UDP-N-acetyl-alpha-D-muramoyl-L-alanyl-gamma-D-glutamyl-L-lysyl-D-alanyl-D-alanine + ditrans,octacis-undecaprenyl phosphate  (intracellular)
   Genes: TherJR_2163

12. UDP-N-acetylmuramoyl-L-alanyl-gamma-D-glutamyl-meso-2,6-diaminopimeloyl-D-alanyl-D-alanine:undecaprenyl-phosphate phospho-N-acetylmuramoyl-pentapeptide-transferase, EC 2.7.8.13
   UDP-N-acetylmuramoyl-L-alanyl-D-glutamyl-6-carboxy-L-lysyl-D-alanyl-D-alanine + ditrans,octacis-undecaprenyl phosphate ⇌ N-acetylmuramoyl-L-alanyl-D-glutamyl-meso-2,6-diaminopimelyl-D-alanyl-D-alanine-diphosphoundecaprenol + UMP(2-)  (intracellular)
   Genes: TherJR_2163 or MetaCyc_GHIM_2211_MONOMER

13. UDP-N-acetyl-D-glucosamine:undecaprenyl-diphospho-N-acetylmuramoyl-L-alanyl-gamma-D-glutamyl-meso-2,6-diaminopimeloyl-D-alanyl-D-alanine 4-beta-N-acetylglucosaminlytransferase, EC 2.4.1.227
   H(+) + N-acetylmuramoyl-L-alanyl-D-glutamyl-meso-2,6-diaminopimelyl-D-alanyl-D-alanine-diphosphoundecaprenyl-N-acetylglucosamine + UDP ⇌ N-acetylmuramoyl-L-alanyl-D-glutamyl-meso-2,6-diaminopimelyl-D-alanyl-D-alanine-diphosphoundecaprenol + UDP-N-acetyl-alpha-D-glucosamine(2-)  (intracellular)
   Genes: TherJR_2160 or MetaCyc_GHIM_2208_MONOMER

14. Phosphoenolpyruvate:UDP-N-acetyl-D-glucosamine 1-carboxyvinyl-transferase, EC 2.5.1.7
   UDP-N-acetyl-alpha-D-glucosamine(2-) + phosphoenolpyruvate ⇌ UDP-N-acetyl-3-O-(1-carboxylatovinyl)-alpha-D-glucosamine + phosphate  (intracellular)
   Genes: TherJR_0162 or TherJR_2157 or MetaCyc_GHIM_176_MONOMER or MetaCyc_GHIM_2205_MONOMER

15. UDP-N-acetyl-D-glucosamine:N-acetyl-alpha-D-muramyl(oyl-L-Ala-gamma-D-Glu-L-Lys-D-Ala-D-Ala)-diphosphoundecaprenol 4-beta-N-acetylglucosaminlytransferase, EC 2.4.1.227
   H(+) + undecaprenyldiphosphonato-N-acetyl-(N-acetylglucosaminyl)muramoyl-L-alanyl-gamma-D-glutamyl-L-lysyl-D-alanyl-D-alanine + UDP ⇌ undecaprenyldiphosphonato-N-acetylmuramoyl-L-alanyl-D-gamma-glutamyl-L-lysyl-D-alanyl-D-alanine + UDP-N-acetyl-alpha-D-glucosamine(2-)  (intracellular)
   Genes: TherJR_2160 or MetaCyc_GHIM_2208_MONOMER

16. [poly-N-acetyl-D-glucosaminyl-(1->4)-(N-acetyl-D-muramoylpentapeptide)]-diphosphoundecaprenol:[N-acetyl-D-glucosaminyl-(1->4)-N-acetyl-D-muramoylpentapeptide]-diphosphoundecaprenol polysaccharidetransferase, EC 2.4.1.129
   [GlcNAc-(1->4)-Mur2Ac(oyl-L-Ala-g-D-Glu-A2pm-D-Ala-D-Ala)]n-diphosphoundecaprenol + Undecaprenyl diphosphate ⇌ [GlcNAc-(1->4)-Mur2Ac(oyl-L-Ala-g-D-Glu-A2pm-D-Ala-D-Ala)]n-diphosphoundecaprenol + N-acetylmuramoyl-L-alanyl-D-glutamyl-meso-2,6-diaminopimelyl-D-alanyl-D-alanine-diphosphoundecaprenyl-N-acetylglucosamine  (intracellular)
   Genes: TherJR_1788

Subsystem: Peptidoglycan biosynthesis